Alanine, aspartate and glutamate metabolism in Aequorivita sublithincola (strain DSM 14238 / LMG 21431 / ACAM 643 / 9-3)
Subsystem of Path2Models BMID000000142347, a genome-scale metabolic model of Aequorivita sublithincola (strain DSM 14238 / LMG 21431 / ACAM 643 / 9-3). It holds 24 reactions and 23 genes.
The model assigns no subsystems; reactions are grouped by the KEGG pathway of their KEGG reaction, so a group may be only a fragment of its pathway. Arrows are two-way because the pipeline did not curate directions.

1. 5-phosphoribosylamine:diphosphate phospho-alpha-D-ribosyltransferase (glutamate-amidating) (MNXR55597_i), EC 2.4.2.14
   H2O + L-glutamine zwitterion + 5-phosphoribosyl diphosphate <=> diphosphate(3-) + 5-phosphonato-D-ribosylaminium(1-) + L-glutamate  (intracellular)
   Genes: Aeqsu_1073

2. hydrogen-carbonate:L-glutamine amido-ligase (ADP-forming, carbamate-phosphorylating) (MNXR33037_i), EC 6.3.5.5
   H2O + 2 ATP + L-glutamine zwitterion + bicarbonate <=> 2 H(+) + carbamoyl phosphate(2-) + 2 ADP + L-glutamate + phosphate  (intracellular)
   Genes: Aeqsu_1935 or Aeqsu_3010

3. carbamoyl-phosphate:L-aspartate carbamoyltransferase (MNXR856_i), EC 2.1.3.2
   H(+) + N-carbamoyl-L-aspartate(2-) + phosphate <=> carbamoyl phosphate(2-) + L-aspartate(1-)  (intracellular)
   Genes: Aeqsu_2763

4. IMP:L-aspartate ligase (GDP-forming) (MNXR54990_i), EC 6.3.4.4
   H(+) + IMP(2-) + L-aspartate(1-) + GTP <=> 2 H(+) + GDP(2-) + N(6)-(1,2-dicarboxylatoethyl)-AMP(4-) + phosphate  (intracellular)
   Genes: Aeqsu_2294

5. N6-(1,2-dicarboxyethyl)AMP AMP-lyase (fumarate-forming) (MNXR514_i), EC 4.3.2.2
   AMP + fumarate(2-) <=> N(6)-(1,2-dicarboxylatoethyl)-AMP(4-)  (intracellular)
   Genes: Aeqsu_2447

6. L-aspartate:L-glutamine amido-ligase (AMP-forming) (MNXR33036_i), EC 6.3.5.4
   H2O + ATP + L-glutamine zwitterion + L-aspartate(1-) <=> H(+) + diphosphate(3-) + AMP + L-asparagine zwitterion + L-glutamate  (intracellular)
   Genes: Aeqsu_1203 or Aeqsu_2598 or Aeqsu_2916 or Aeqsu_1442

7. L-Asparagine amidohydrolase (MNXR842_i), EC 3.5.1.1, 3.5.1.38, 3.5.5.4
   NH4(+) + L-aspartate(1-) <=> L-asparagine zwitterion + H2O  (intracellular)
   Genes: Aeqsu_1442 or Aeqsu_1203 or Aeqsu_2598 or Aeqsu_2916

8. L-aspartate:ammonia ligase (AMP-forming) (MNXR844_i), EC 6.3.1.1, 6.3.5.4
   H(+) + diphosphate(3-) + AMP + L-asparagine zwitterion <=> NH4(+) + ATP + L-aspartate(1-)  (intracellular)
   Genes: Aeqsu_1203 or Aeqsu_1442 or Aeqsu_2598 or Aeqsu_2916

9. L-Aspartate:2-oxoglutarate aminotransferase (MNXR32641_i), EC 2.6.1.1
   oxaloacetate + L-glutamate <=> 2-oxoglutarate + L-aspartate(1-)  (intracellular)
   Genes: Aeqsu_0451 or Aeqsu_0519

10. L-glutamate:NAD+ oxidoreductase (deaminating) (MNXR32818_i), EC 1.4.1.2, 1.4.1.3, 1.4.1.4
   H2O + NAD(+) + L-glutamate <=> H(+) + NADH(2-) + NH4(+) + 2-oxoglutarate  (intracellular)
   Genes: Aeqsu_1470 or Aeqsu_1554 or Aeqsu_0451 or Aeqsu_0519

11. L-Glutamate:NADP+ oxidoreductase (deaminating) (MNXR33333_i), EC 1.4.1.13, 1.4.1.2, 1.4.1.3, 1.4.1.4
   H2O + NADP(+) + L-glutamate <=> H(+) + NH4(+) + 2-oxoglutarate + NADPH  (intracellular)
   Genes: Aeqsu_1470 or Aeqsu_1554 or Aeqsu_0451 or Aeqsu_0519

12. L-glutamate:NAD+ oxidoreductase (transaminating) (MNXR31608_i), EC 1.4.1.14
   H(+) + NADH(2-) + 2-oxoglutarate + L-glutamine zwitterion <=> NAD(+) + 2 L-glutamate  (intracellular)
   Genes: Aeqsu_0451 or Aeqsu_0519 or Aeqsu_1470 or Aeqsu_1554 or Aeqsu_1203 or Aeqsu_2598 or Aeqsu_2916

13. L-Glutamate:ammonia ligase (ADP-forming) (MNXR32767_i), EC 6.3.1.2
   H(+) + L-glutamine zwitterion + ADP + phosphate <=> NH4(+) + ATP + L-glutamate  (intracellular)
   Genes: Aeqsu_0411 or Aeqsu_2190

14. L-Glutamine amidohydrolase (MNXR32746_i), EC 1.4.1.13, 1.4.7.1, 3.5.1.2, 3.5.1.38, 4.3.3.6, 6.3.5.4, 6.3.5.5
   H2O + L-glutamine zwitterion <=> NH4(+) + L-glutamate  (intracellular)
   Genes: Aeqsu_2190 or Aeqsu_0411

15. (S)-1-pyrroline-5-carboxylate:NAD+ oxidoreductase (MNXR32068_i), EC 1.5.1.-, 1.5.1.12
   2 H2O + (S)-1-pyrroline-5-carboxylate + NAD(+) <=> H(+) + NADH(2-) + L-glutamate  (intracellular)
   Genes: Aeqsu_0509

16. (S)-1-pyrroline-5-carboxylate:NADP+ oxidoreductase (MNXR32829_i), EC 1.5.1.12
   2 H2O + (S)-1-pyrroline-5-carboxylate + NADP(+) <=> H(+) + NADPH + L-glutamate  (intracellular)
   Genes: Aeqsu_0509

17. L-glutamine:D-fructose-6-phosphate isomerase (deaminating) (MNXR37162_i), EC 2.6.1.16
   L-glutamine zwitterion + beta-D-fructofuranose 6-phosphate(2-) <=> 2-ammonio-2-deoxy-D-glucopyranose 6-phosphate(1-) + L-glutamate  (intracellular)
   Genes: Aeqsu_1364 or Aeqsu_0237

18. L-Glutamate:NADP+ oxidoreductase (transaminating) (MNXR31609_i), EC 1.4.1.13
   H(+) + 2-oxoglutarate + L-glutamine zwitterion + NADPH <=> NADP(+) + 2 L-glutamate  (intracellular)
   Genes: Aeqsu_0451 or Aeqsu_0519 or Aeqsu_1470 or Aeqsu_1554 or Aeqsu_1203 or Aeqsu_2598 or Aeqsu_2916

19. L-Alanine:2-oxoglutarate aminotransferase (MNXR32635_i), EC 2.6.1.2
   pyruvate + L-glutamate <=> 2-oxoglutarate + L-alanine zwitterion  (intracellular)
   Genes: Aeqsu_2644 or Aeqsu_0451 or Aeqsu_0519

20. L-Alanine:NAD+ oxidoreductase (deaminating) (MNXR621_i), EC 1.4.1.1
   H2O + L-alanine zwitterion + NAD(+) <=> H(+) + NADH(2-) + NH4(+) + pyruvate  (intracellular)
   Genes: Aeqsu_2644

21. Succinate-semialdehyde:NAD+ oxidoreductase (MNXR4909_i), EC 1.2.1.16, 1.2.1.24
   2 H(+) + NADH(2-) + succinate(2-) <=> 4-oxobutanoate + H2O + NAD(+)  (intracellular)
   Genes: Aeqsu_1548 or Aeqsu_2192 or Aeqsu_2887

22. Succinate-semialdehyde:NADP+ oxidoreductase (MNXR4910_i), EC 1.2.1.16, 1.2.1.79
   2 H(+) + succinate(2-) + NADPH <=> 4-oxobutanoate + H2O + NADP(+)  (intracellular)
   Genes: Aeqsu_1548 or Aeqsu_2192 or Aeqsu_2887

23. L-Alanine:glyoxylate aminotransferase (MNXR574_i), EC 2.6.1.44
   pyruvate + glycine <=> L-alanine zwitterion + glyoxylate  (intracellular)
   Genes: Aeqsu_2644

24. L-alanine:oxaloacetate aminotransferase (MNXR14595_i), EC 2.6.1.12
   pyruvate + L-aspartate(1-) <=> L-alanine zwitterion + oxaloacetate  (intracellular)
   Genes: Aeqsu_2644